Aromatic Compound degradation in an organism or community that the file does not name
Subsystem of P1_B3 (Mvgnu/glyclact), a genome-scale metabolic model of an organism or community that the file does not name. It holds 9 reactions and 2 genes.
The model file names no subsystems; reactions are grouped by the subsystem or pathway that their identifiers have in BiGG, VMH, KEGG or MetaCyc, so a group may be only a fragment of its pathway.

1. Benzyl alcohol dehydrogenase, EC 1.1.1.1, 1.1.1.21, 1.1.1.90
   Benzyl alcohol + NAD+ <=> Benzaldehyde + H+ + NADH  (cytosol)
   KEGG R01487, R01763; MetaNetX MNXR96362

2. Benzaldehyde dehydrogenase, EC 1.2.1.28, 1.2.1.29
   Benzaldehyde + H2O + NAD+ <=> Benzoate + 2 H+ + NADH  (cytosol)
   Genes: BBFJKGGH_03004
   Rhea 11840, 11841; KEGG R01419, R01486; MetaNetX MNXR96365

3. Benzylsuccinate synthase, EC 4.1.99.11
   Fumarate + Toluene <=> Benzylsuccinate  (cytosol)
   Rhea 10416, 10417; KEGG R05598; MetaNetX MNXR96369

4. Benzylsuccinate CoA-transferase, EC 2.8.3.15
   Benzylsuccinate + Succinyl-CoA <=> Benzylsuccinyl-CoA + Succinate  (cytosol)
   Rhea 16469, 16470; KEGG R05588; MetaNetX MNXR96368

5. Benzylsuccinyl-CoA dehydrogenase
   Benzylsuccinyl-CoA + FAD <=> FADH2 + E-Phenylitaconyl-CoA  (cytosol)
   Rhea 20876, 20877; MetaNetX MNXR96367

6. Phenylitaconyl-CoA hydratase, EC 4.2.1.-
   H2O + E-Phenylitaconyl-CoA <=> (Hydroxymethylphenyl)succinyl-CoA  (cytosol)
   KEGG R05599; MetaNetX MNXR102822

7. 2-[hydroxy(phenyl)methyl]-succinyl-CoA dehydrogenase
   (Hydroxymethylphenyl)succinyl-CoA + NAD+ <=> H+ + NADH + O-Succinylbenzoyl-CoA  (cytosol)
   Genes: BBFJKGGH_00995
   MetaNetX MNXR100668

8. P-cresol methylhydroxylase / 4-hydroxybenzyl alcohol dehydrogenase(membrane bound, enzyme)
   4-Hydroxy-benzyl alcohol [periplasm] + Menaquinone 8 [cytosol] => 4-Hydroxybenzaldehyde [periplasm] + Menaquinol 8 [cytosol]
   MetaNetX MNXR102414

9. 4-hydroxybenzaldehyde dehydrogenase, EC 1.2.1.28, 1.2.1.64
   4-Hydroxybenzaldehyde + H2O + NAD+ <=> 4-Hydroxybenzoate + 2 H+ + NADH  (cytosol)
   Genes: BBFJKGGH_03004
   Rhea 20305, 20306; KEGG R01293; MetaNetX MNXR105209